One subsystem of KBase model GCF_000024025.1, a genome-scale metabolic model of Catenulispora acidiphila DSM 44928: 13 reactions and 36 genes.
The model file names no subsystems; reactions are grouped by the subsystem or pathway that their identifiers have in BiGG, VMH, KEGG or MetaCyc, so a group may be only a fragment of its pathway.

1. hydrogenase (ubiquinone-8: 2 protons), EC 1.18.99.1
   2 H+ [cytosol] + H2 [cytosol] + Ubiquinone-8 [cytosol] => 2 H+ [extracellular space] + Ubiquinol-8 [cytosol]
   Genes: CACI_RS23915 and CACI_RS01510

2. succinate dehyrdogenase
   FADH2 + Ubiquinone-8 => FAD + H+ + Ubiquinol-8  (cytosol)
   Genes: (CACI_RS01920 and CACI_RS03805 and CACI_RS10425 and CACI_RS03690 and CACI_RS01915 and CACI_RS03800) or CACI_RS03815 or CACI_RS03810

3. quinone reductase, EC 1.6.5.2, 1.6.5.3
   NADH + H+ + 2-Demethylmenaquinone 8 => NAD + 2-Demethylmenaquinol 8  (cytosol)
   Genes: CACI_RS10440 and CACI_RS00760 and CACI_RS35275 and CACI_RS03115

4. NADH dehydrogenase (demethylmenaquinone-8 & 2.8 protons), EC 1.6.5.3
   NADH [cytosol] + 3.8 H+ [cytosol] + 2-Demethylmenaquinone 8 [cytosol] <=> NAD [cytosol] + 2.8 H+ [extracellular space] + 2-Demethylmenaquinol 8 [cytosol]
   Genes: CACI_RS36775

5. NAD(P) transhydrogenase, EC 1.6.1.1
   NADH [cytosol] + NADP [cytosol] + 2 H+ [extracellular space] <=> NAD [cytosol] + NADPH [cytosol] + 2 H+ [cytosol]
   Genes: CACI_RS42310 and CACI_RS42305 and CACI_RS42315

6. lactate oxidation, EC 1.1.2.3
   L-Lactate + Ubiquinone-8 => Pyruvate + Ubiquinol-8  (cytosol)
   Genes: CACI_RS24000 and CACI_RS16240 and CACI_RS20305

7. formate dehydrogenase (quinone-8: 2 protons), EC 1.2.2.1
   Formate [cytosol] + 3 H+ [cytosol] + Ubiquinone-8 [cytosol] => CO2 [cytosol] + 2 H+ [extracellular space] + Ubiquinol-8 [cytosol]
   Genes: CACI_RS36555 and CACI_RS02100

8. Nitrate reductase (Ubiquinol-8), EC 1.7.99.4
   2 H+ [cytosol] + Nitrate [cytosol] + Ubiquinol-8 [cytosol] => H2O [cytosol] + 2 H+ [extracellular space] + Nitrite [cytosol] + Ubiquinone-8 [cytosol]
   Genes: (CACI_RS22455 and CACI_RS24835 and CACI_RS30600) or (CACI_RS22150 and CACI_RS22145 and CACI_RS22160 and CACI_RS22155)

9. Nitrate reductase (Menaquinol-8)
   2 H+ [cytosol] + Nitrate [cytosol] + Menaquinol 8 [cytosol] <=> H2O [cytosol] + 2 H+ [extracellular space] + Nitrite [cytosol] + Menaquinone 8 [cytosol]
   Genes: (CACI_RS46260 and CACI_RS30590) or (CACI_RS22455 and CACI_RS24835 and CACI_RS30600) or (CACI_RS22150 and CACI_RS22155 and CACI_RS22145 and CACI_RS22160)

10. NADH dehydrogenase (menaquinone-8 & 0 protons), EC 1.6.5.3
   NADH + H+ + Menaquinone 8 => NAD + Menaquinol 8  (cytosol)
   Genes: CACI_RS10440 and CACI_RS03115 and CACI_RS35275 and CACI_RS00760

11. cytochrome oxidase bd (menaquinol-8: 2 protons)
   0.5 O2 [cytosol] + 2 H+ [cytosol] + Menaquinol 8 [cytosol] => H2O [cytosol] + 2 H+ [extracellular space] + Menaquinone 8 [cytosol]
   Genes: CACI_RS08375 or CACI_RS01510 or CACI_RS08370 or CACI_RS01505 or CACI_RS03815 or CACI_RS01910

12. NADH dehydrogenase (menaquinone-8 & 2 protons), EC 1.6.5.3
   NADH [cytosol] + 3 H+ [cytosol] + Menaquinone 8 [cytosol] => NAD [cytosol] + 2 H+ [extracellular space] + Menaquinol 8 [cytosol]
   Genes: CACI_RS36775

13. L-Lactate dehydrogenase (menaquinone), EC 1.1.2.3
   L-Lactate + Menaquinone 8 => Pyruvate + Menaquinol 8  (cytosol)
   Genes: CACI_RS24000 and CACI_RS16240 and CACI_RS20305

Genes: CACI_RS23915, CACI_RS01510, CACI_RS01920, CACI_RS03805, CACI_RS10425, CACI_RS03690, CACI_RS01915, CACI_RS03800, CACI_RS03815, CACI_RS03810, CACI_RS10440, CACI_RS03115, CACI_RS35275, CACI_RS00760, CACI_RS42310, CACI_RS42305, CACI_RS42315, CACI_RS24000, CACI_RS16240, CACI_RS20305, CACI_RS36775, CACI_RS36555, CACI_RS02100, CACI_RS46260, CACI_RS30590, CACI_RS22455, CACI_RS24835, CACI_RS30600, CACI_RS22150, CACI_RS22155, CACI_RS22145, CACI_RS22160, CACI_RS08375, CACI_RS08370, CACI_RS01505, CACI_RS01910

Subsystem: Oxidative Phosphorylation